Lactobacillus plantarum strain RI-189 (Tjmoutinho/Lactobacillus): Tryptophan metabolism
Organism: Lactiplantibacillus plantarum
3 reactions and 2 genes.
The model file names no subsystems; reactions are grouped by the subsystem or pathway that their identifiers have in BiGG, VMH, KEGG or MetaCyc, so a group may be only a fragment of its pathway.

1. rxn03366, EC 1.2.1.-
   H2O + NADP + 5-(2'-Formylethyl)-4,6-dihydroxypicolinate ⇌ NADPH + 2 H+ + 5-(2'-Carboxyethyl)-4,6-dihydroxypicolinate  (cytosol)
   Genes: 1590_._362_._peg_._489

2. rxn03365, EC 1.2.1.-
   H2O + NAD + 5-(2'-Formylethyl)-4,6-dihydroxypicolinate ⇌ NADH + 2 H+ + 5-(2'-Carboxyethyl)-4,6-dihydroxypicolinate  (cytosol)
   Genes: 1590_._362_._peg_._489

3. Indole-3-acetamide amidohydrolase, EC 3.5.1.4
   H2O + Indole-3-acetamide → NH3 + Indoleacetate  (cytosol)
   Genes: 1590_._362_._peg_._2464